KBase model GCF_000166395.1: Inorganic Ion Transport and Metabolism
Organism: Leadbetterella byssophila DSM 17132
4 reactions and 4 genes.
The model file names no subsystems; reactions are grouped by the subsystem or pathway that their identifiers have in BiGG, VMH, KEGG or MetaCyc, so a group may be only a fragment of its pathway.

reaction | equation | compartment | EC | gene rule | PMID
Cadmium-translocating P-type ATPase | H2O [cytosol] + ATP [cytosol] + Cd2+ [cytosol] -> ADP [cytosol] + Phosphate [cytosol] + H+ [cytosol] + Cd2+ [extracellular space] | several | 3.6.3.3, 3.6.3.46, 3.A.3.-.- | LBYS_RS12645 and LBYS_RS17955 and LBYS_RS17805 | -
iron (II) transport via ABC system | H2O [cytosol] + ATP [cytosol] + Fe2+ [extracellular space] -> ADP [cytosol] + Phosphate [cytosol] + H+ [cytosol] + Fe2+ [cytosol] | several | - | LBYS_RS06245 | -
ATP phosphohydrolase (ferric-ion-transporting) | H2O [cytosol] + ATP [cytosol] + fe3 [extracellular space] -> ADP [cytosol] + Phosphate [cytosol] + H+ [cytosol] + fe3 [cytosol] | several | 3.6.3.30, 7.2.2.e | - | -
Mercury (Hg+2) ABC transporter | H2O [cytosol] + ATP [cytosol] + Hg2+ [cytosol] -> ADP [cytosol] + Phosphate [cytosol] + H+ [cytosol] + Hg2+ [extracellular space] | several | - | LBYS_RS17805 and LBYS_RS17955 and LBYS_RS12645 | -